MAGs_co_5657 (ParkinsonLab/ChickenGIT_modeling): stearate biosynthesis IV
Organism: an organism or community that the file does not name
82 reactions and 5 genes.

reaction | equation | compartment | EC | gene rule | PMID
rxn00873_c0: Butanoate:CoA ligase (AMP-forming) | ATP + CoA + Butyrate → H+ + AMP + PPi + Butyryl-CoA | cytosol | 6.2.1.3 | - | -
rxn00947_c0: Palmitate:CoA ligase (AMP-forming) | ATP + CoA + Palmitate → H+ + AMP + PPi + Palmitoyl-CoA | cytosol | 6.2.1.3 | - | -
rxn05247_c0: FACOAL140(ISO) | ATP + CoA + fa1 → AMP + PPi + fa1coa | cytosol | 6.2.1.3 | - | -
rxn05248_c0: FACOAL150(anteiso) | ATP + CoA + fa4 → AMP + PPi + fa4coa | cytosol | 6.2.1.3 | - | -
rxn05249_c0: FACOAL150(ISO) | ATP + CoA + fa3 → AMP + PPi + fa3coa | cytosol | 6.2.1.3 | - | -
rxn05250_c0: FACOAL160(ISO) | ATP + CoA + fa6 → AMP + PPi + fa6coa | cytosol | 6.2.1.3 | - | -
rxn05251_c0: FACOAL170(anteiso) | ATP + CoA + fa12 → AMP + PPi + fa12coa | cytosol | 6.2.1.3 | - | -
rxn05252_c0: FACOAL170(ISO) | ATP + CoA + fa11 → AMP + PPi + fa11coa | cytosol | 6.2.1.3 | - | -
rxn05329_c0: (3R)-3-Hydroxybutanoyl-[acyl-carrier-protein] hydro-lyase | (R)-3-Hydroxybutanoyl-[acyl-carrier protein] → H2O + But-2-enoyl-[acyl-carrier protein] | cytosol | 4.2.1.59, 4.2.1.58, 4.2.1.60, 4.2.1.61 | - | -
rxn07981_c0: 3-hydroxyacyl-[acyl-carrier-protein] dehydratase (n-C4:0) | (R)-3-Hydroxyacyl-[acyl-carrier protein] ⇌ H2O + But-2-enoyl-[acyl-carrier protein] | cytosol | 4.2.1.59, 4.2.1.58, 4.2.1.60, 4.2.1.61 | - | -
rxn05330_c0: (3R)-3-Hydroxybutanoyl-[acyl-carrier-protein] hydro-lyase | D-3-Hydroxyhexanoyl-[acp] ⇌ H2O + (2E)-Hexenoyl-[acp] | cytosol | 2.3.1.85, 2.3.1.86 | MAGs_co_5657_fna2_19221_18301 | -
rxn05332_c0: (3R)-3-Hydroxypalmitoyl-[acyl-carrier-protein] hydro-lyase | R-3-hydroxypalmitoyl-acyl-carrierprotein- ⇌ H2O + (2E)-Hexadecenoyl-[acp] | cytosol | 2.3.1.85, 2.3.1.86 | MAGs_co_5657_fna2_19221_18301 | -
rxn05334_c0: (3R)-3-Hydroxybutanoyl-[acyl-carrier-protein] hydro-lyase | (R)-3-Hydroxyoctanoyl-[acyl-carrier protein] → H2O + (2E)-Octenoyl-[acp] | cytosol | 2.3.1.85, 2.3.1.86 | MAGs_co_5657_fna2_19221_18301 | -
rxn05335_c0: (3R)-3-Hydroxypalmitoyl-[acyl-carrier-protein] hydro-lyase | HMA ⇌ H2O + (2E)-Tetradecenoyl-[acp] | cytosol | 2.3.1.85, 2.3.1.86 | MAGs_co_5657_fna2_19221_18301 | -
rxn05336_c0: (3R)-3-Hydroxypalmitoyl-[acyl-carrier-protein]:NADP+ oxidoreductase | NADP + R-3-hydroxypalmitoyl-acyl-carrierprotein- ⇌ H+ + NADPH + 3-oxohexadecanoyl-acp | cytosol | 1.1.1.100 | MAGs_co_5657_fna2_18252_17521 or MAGs_co_5657_fna2_19221_18301 | -
rxn05337_c0: (3R)-3-Hydroxyhexanoyl-[acyl-carrier-protein]:NADP+ oxidoreductase | NADP + D-3-Hydroxyhexanoyl-[acp] ⇌ H+ + NADPH + 3-Oxohexanoyl-[acp] | cytosol | 1.1.1.100 | MAGs_co_5657_fna2_18252_17521 or MAGs_co_5657_fna2_19221_18301 | -
rxn05339_c0: (3R)-3-Hydroxybutanoyl-[acyl-carrier protein]:NADP+ oxidoreductase | NADP + (R)-3-Hydroxybutanoyl-[acyl-carrier protein] ⇌ H+ + NADPH + Acetoacetyl-ACP | cytosol | 1.1.1.100 | MAGs_co_5657_fna2_18252_17521 or MAGs_co_5657_fna2_19221_18301 | -
rxn05340_c0: (3R)-3-Hydroxydodecanoyl-[acyl-carrier-protein]:NADP+ oxidoreductase | NADP + D-3-Hydroxydodecanoyl-[acp] ⇌ H+ + NADPH + 3-oxododecanoyl-acp | cytosol | 1.1.1.100 | MAGs_co_5657_fna2_18252_17521 or MAGs_co_5657_fna2_19221_18301 | -
rxn05341_c0: (3R)-3-Hydroxyoctanoyl-[acyl-carrier-protein]:NADP+ oxidoreductase | NADP + (R)-3-Hydroxyoctanoyl-[acyl-carrier protein] ⇌ H+ + NADPH + 3-oxooctanoyl-acp | cytosol | 1.1.1.100 | MAGs_co_5657_fna2_18252_17521 or MAGs_co_5657_fna2_19221_18301 | -
rxn05342_c0: (3R)-3-Hydroxytetradecanoyl-[acyl-carrier-protein]:NADP+ oxidoreductase | NADP + HMA ⇌ H+ + NADPH + 3-oxotetradecanoyl-acp | cytosol | 1.1.1.100 | MAGs_co_5657_fna2_18252_17521 or MAGs_co_5657_fna2_19221_18301 | -
rxn05343_c0: Octanoyl-[acyl-carrier protein]:malonyl-[acyl-carrier-protein] C-acyltransferase (decarboxylating) | H+ + Octanoyl-ACP + Malonyl-acyl-carrierprotein- → CO2 + 3-oxodecanoyl-acp + ACP | cytosol | 2.3.1.179, 2.3.1.41 | MAGs_co_5657_fna12_4478_5752 or MAGs_co_5657_fna2_19221_18301 or MAGs_co_5657_fna5_27009_27977 | -
rxn05338_c0: (3R)-3-Hydroxydecanoyl-[acyl-carrier-protein]:NADP+ oxidoreductase | H+ + NADPH + 3-oxodecanoyl-acp → NADP + (R)-3-Hydroxydecanoyl-[acyl-carrier protein] | cytosol | 1.1.1.100 | MAGs_co_5657_fna2_18252_17521 or MAGs_co_5657_fna2_19221_18301 | -
rxn05333_c0: (3R)-3-Hydroxybutanoyl-[acyl-carrier-protein] hydro-lyase | (R)-3-Hydroxydecanoyl-[acyl-carrier protein] ⇌ H2O + (2E)-Decenoyl-[acp] | cytosol | 2.3.1.85, 2.3.1.86 | MAGs_co_5657_fna2_19221_18301 | -
rxn05344_c0: Tetradecanoyl-[acyl-carrier protein]:malonyl-[acyl-carrier-protein] C-acyltransferase (decarboxylating) | H+ + Myristoyl-ACP + Malonyl-acyl-carrierprotein- → CO2 + 3-oxohexadecanoyl-acp + ACP | cytosol | 2.3.1.179, 2.3.1.41 | MAGs_co_5657_fna12_4478_5752 or MAGs_co_5657_fna2_19221_18301 or MAGs_co_5657_fna5_27009_27977 | -
rxn05345_c0: dodecanoyl-[acyl-carrier-protein]:malonyl-[acyl-carrier-protein] C-acyltransferase (decarboxylating) | H+ + Dodecanoyl-ACP + Malonyl-acyl-carrierprotein- → CO2 + 3-oxotetradecanoyl-acp + ACP | cytosol | 2.3.1.179, 2.3.1.41 | MAGs_co_5657_fna12_4478_5752 or MAGs_co_5657_fna2_19221_18301 or MAGs_co_5657_fna5_27009_27977 | -
rxn05346_c0: butyryl-[acyl-carrier protein]:malonyl-[acyl-carrier-protein] C-acyltransferase (decarboxylating) | H+ + Butyryl-ACP + Malonyl-acyl-carrierprotein- → CO2 + 3-Oxohexanoyl-[acp] + ACP | cytosol | 2.3.1.179, 2.3.1.41 | MAGs_co_5657_fna12_4478_5752 or MAGs_co_5657_fna2_19221_18301 or MAGs_co_5657_fna5_27009_27977 | -
rxn05348_c0: Decanoyl-[acyl-carrier protein]:malonyl-[acyl-carrier-protein] C-acyltransferase (decarboxylating) | H+ + Decanoyl-ACP + Malonyl-acyl-carrierprotein- → CO2 + 3-oxododecanoyl-acp + ACP | cytosol | 2.3.1.179, 2.3.1.41 | MAGs_co_5657_fna12_4478_5752 or MAGs_co_5657_fna2_19221_18301 or MAGs_co_5657_fna5_27009_27977 | -
rxn05350_c0: hexanoyl-[acyl-carrier protein]:malonyl-[acyl-carrier-protein] C-acyltransferase (decarboxylating) | H+ + Hexanoyl-ACP + Malonyl-acyl-carrierprotein- → CO2 + 3-oxooctanoyl-acp + ACP | cytosol | 2.3.1.179, 2.3.1.41 | MAGs_co_5657_fna12_4478_5752 or MAGs_co_5657_fna2_19221_18301 or MAGs_co_5657_fna5_27009_27977 | -
rxn06556_c0: Dodecanoyl-[acyl-carrier-protein] hydrolase | H2O + Dodecanoyl-ACP → H+ + ACP + ddca | cytosol | 3.1.2.21 | MAGs_co_5657_fna2_2592_766 | -
rxn09452_c0: acyl-coenzyme A ligase | ATP + CoA + ddca → H+ + AMP + PPi + Lauroyl-CoA | cytosol | 6.2.1.3 | - | -
rxn06698_c0: (3R)-3-Hydroxypalmitoyl-[acyl-carrier protein] hydro-lyase | R-3-hydroxypalmitoyl-acyl-carrierprotein- ⇌ H2O + 2-Hexadecenoyl-[acyl-carrier protein] | cytosol | 4.2.1.59, 4.2.1.58, 4.2.1.60, 4.2.1.61 | - | -
rxn07997_c0: 3-oxoacyl-[acyl-carrier-protein] synthase (n-C12:1) | H+ + Malonyl-acyl-carrierprotein- + cis-dec-3-enoyl-[acyl-carrier protein] → CO2 + ACP + 3-oxo-cis-dodec-5-enoyl-[acyl-carrier protein] | cytosol | 2.3.1.179, 2.3.1.41 | MAGs_co_5657_fna12_4478_5752 | -
rxn07987_c0: 3-oxoacyl-[acyl-carrier-protein] reductase (n-C12:1) | H+ + NADPH + 3-oxo-cis-dodec-5-enoyl-[acyl-carrier protein] ⇌ NADP + (R)-3-hydroxy-cis-dodec-5-enoyl-[acyl-carrier protein] | cytosol | 1.1.1.100 | MAGs_co_5657_fna2_18252_17521 | -
rxn07976_c0: 3-hydroxyacyl-[acyl-carrier-protein] dehydratase (n-C12:1) | (R)-3-hydroxy-cis-dodec-5-enoyl-[acyl-carrier protein] → H2O + trans-3-cis-5-dodecenoyl-[acyl-carrier protein] | cytosol | 4.2.1.59, 4.2.1.58, 4.2.1.60, 4.2.1.61 | - | -
rxn07998_c0: 3-oxoacyl-[acyl-carrier-protein] synthase (n-C14:1) | H+ + Malonyl-acyl-carrierprotein- + cis-dodec-5-enoyl-[acyl-carrier protein] → CO2 + ACP + 3-oxo-cis-myristol-7-eoyl-[acyl-carrier protein] | cytosol | 2.3.1.179, 2.3.1.41 | MAGs_co_5657_fna12_4478_5752 | -
rxn07989_c0: 3-oxoacyl-[acyl-carrier-protein] reductase (n-C14:1) | H+ + NADPH + 3-oxo-cis-myristol-7-eoyl-[acyl-carrier protein] ⇌ NADP + (R)-3-hydroxy-cis-myristol-7-eoyl-[acyl-carrier protein] | cytosol | 1.1.1.100 | MAGs_co_5657_fna2_18252_17521 | -
rxn07977_c0: 3-hydroxyacyl-[acyl-carrier-protein] dehydratase (n-C14:1) | (R)-3-hydroxy-cis-myristol-7-eoyl-[acyl-carrier protein] → H2O + trans-3-cis-7-myristoleoyl-[acyl-carrier protein] | cytosol | 4.2.1.59, 4.2.1.58, 4.2.1.60, 4.2.1.61 | - | -
rxn08000_c0: 3-oxoacyl-[acyl-carrier-protein] synthase (n-C16:1) | H+ + Malonyl-acyl-carrierprotein- + Tetradecenoyl-ACP → CO2 + ACP + 3-oxo-cis-palm-9-eoyl-[acyl-carrier protein] | cytosol | 2.3.1.179, 2.3.1.41 | MAGs_co_5657_fna12_4478_5752 | -
rxn07991_c0: 3-oxoacyl-[acyl-carrier-protein] reductase (n-C16:1) | H+ + NADPH + 3-oxo-cis-palm-9-eoyl-[acyl-carrier protein] ⇌ NADP + (R)-3-hydroxy-cis-palm-9-eoyl-[acyl-carrier protein] | cytosol | 1.1.1.100 | MAGs_co_5657_fna2_18252_17521 | -
rxn07978_c0: 3-hydroxyacyl-[acyl-carrier-protein] dehydratase (n-C16:1) | (R)-3-hydroxy-cis-palm-9-eoyl-[acyl-carrier protein] → H2O + trans-3-cis-9-palmitoleoyl-[acyl-carrier protein] | cytosol | 4.2.1.59, 4.2.1.58, 4.2.1.60, 4.2.1.61 | - | -
rxn08001_c0: 3-oxoacyl-[acyl-carrier-protein] synthase (n-C18:0) | H+ + Malonyl-acyl-carrierprotein- + Palmitoyl-ACP → CO2 + ACP + 3-Oxooctadecanoyl-[acyl-carrier protein] | cytosol | 2.3.1.179, 2.3.1.41 | MAGs_co_5657_fna12_4478_5752 | -
rxn07992_c0: 3-oxoacyl-[acyl-carrier-protein] reductase (n-C18:0) | H+ + NADPH + 3-Oxooctadecanoyl-[acyl-carrier protein] ⇌ NADP + R-3-Hydroxyoctadecanoyl-acyl-carrierprotein- | cytosol | 1.1.1.100 | MAGs_co_5657_fna2_18252_17521 | -
rxn07979_c0: 3-hydroxyacyl-[acyl-carrier-protein] dehydratase (n-C18:0) | R-3-Hydroxyoctadecanoyl-acyl-carrierprotein- → H2O + trans-octadec-2-enoyl-[acyl-carrier protein] | cytosol | 4.2.1.59, 4.2.1.58, 4.2.1.60, 4.2.1.61 | - | -
rxn08002_c0: 3-oxoacyl-[acyl-carrier-protein] synthase (n-C18:1) | H+ + Malonyl-acyl-carrierprotein- + Hexadecenoyl-ACP → CO2 + ACP + 3-oxo-cis-vacc-11-enoyl-[acyl-carrier protein] | cytosol | 2.3.1.179, 2.3.1.41 | MAGs_co_5657_fna12_4478_5752 | -
rxn07993_c0: 3-oxoacyl-[acyl-carrier-protein] reductase (n-C18:1) | H+ + NADPH + 3-oxo-cis-vacc-11-enoyl-[acyl-carrier protein] ⇌ NADP + (R)-3-hydroxy-cis-vacc-11-enoyl-[acyl-carrier protein] | cytosol | 1.1.1.100 | MAGs_co_5657_fna2_18252_17521 | -
rxn07980_c0: 3-hydroxyacyl-[acyl-carrier-protein] dehydratase (n-C18:1) | (R)-3-hydroxy-cis-vacc-11-enoyl-[acyl-carrier protein] → H2O + trans-3-cis-11-vacceoyl-[acyl-carrier protein] | cytosol | 4.2.1.59, 4.2.1.58, 4.2.1.60, 4.2.1.61 | - | -
rxn08433_c0: fatty-acyl-ACP hydrolase | H2O + Decanoyl-ACP → H+ + ACP + Decanoate | cytosol | 3.1.2.14 | - | -
rxn09453_c0: fatty-acid--CoA ligase (decanoate), peroxisomal | ATP + CoA + Decanoate → H+ + AMP + PPi + Decanoyl-CoA | cytosol | 6.2.1.3 | - | -
rxn08434_c0: fatty-acyl-ACP hydrolase | H2O + Myristoyl-ACP → H+ + ACP + Myristic acid | cytosol | 3.1.2.14 | - | -
rxn05736_c0: acyl-coenzyme A ligase | ATP + CoA + Myristic acid → H+ + AMP + PPi + Myristoyl-CoA | cytosol | 6.2.1.3 | - | -
rxn08438_c0: fatty-acyl-ACP hydrolase | H2O + Octanoyl-ACP → H+ + ACP + octanoate | cytosol | 3.1.2.14 | - | -
rxn09444_c0: octanoyl-CoA ligase | ATP + CoA + octanoate → H+ + AMP + PPi + Octanoyl-CoA | cytosol | 6.2.1.3 | - | -
rxn08448_c0: fatty-acid-CoA ligase (decanoate transport via vectoral Co-A coupling) | ATP [cytosol] + CoA [cytosol] + H+ [extracellular space] + Decanoate [extracellular space] → 2 H+ [cytosol] + AMP [cytosol] + PPi [cytosol] + Decanoyl-CoA [cytosol] | several | 6.2.1.3 | - | -
rxn08449_c0: fatty-acid-CoA ligase (dodecanoate transport via vectoral Co-A coupling) | ATP [cytosol] + CoA [cytosol] + H+ [extracellular space] + ddca [extracellular space] → 2 H+ [cytosol] + AMP [cytosol] + PPi [cytosol] + Lauroyl-CoA [cytosol] | several | 6.2.1.3 | - | -
rxn08450_c0: fatty-acid-CoA ligase (tetradecanoate transport via vectoral Co-A coupling) | ATP [cytosol] + CoA [cytosol] + H+ [extracellular space] + Myristic acid [extracellular space] → 2 H+ [cytosol] + AMP [cytosol] + PPi [cytosol] + Myristoyl-CoA [cytosol] | several | 6.2.1.3 | - | -
rxn08451_c0: fatty-acid-CoA ligase (tetradecenoate transport via vectoral Co-A coupling) | ATP [cytosol] + CoA [cytosol] + H+ [extracellular space] + tetradecenoate [extracellular space] → H+ [cytosol] + AMP [cytosol] + PPi [cytosol] + Tetradecenoyl-CoA [cytosol] | several | 6.2.1.3 | - | -
rxn08452_c0: fatty-acid-CoA ligase (hexadecanoate transport via vectoral Co-A coupling) | ATP [cytosol] + CoA [cytosol] + H+ [extracellular space] + Palmitate [extracellular space] → 2 H+ [cytosol] + AMP [cytosol] + PPi [cytosol] + Palmitoyl-CoA [cytosol] | several | 6.2.1.3 | - | -
rxn08453_c0: fatty-acid-CoA ligase (hexadecenoate transport via vectoral Co-A coupling) | ATP [cytosol] + CoA [cytosol] + H+ [extracellular space] + hexadecenoate [extracellular space] → H+ [cytosol] + AMP [cytosol] + PPi [cytosol] + Hexadecenoyl-CoA [cytosol] | several | 6.2.1.3 | - | -
rxn08454_c0: fatty-acid-CoA ligase (octadecanoate transport via vectoral Co-A coupling) | ATP [cytosol] + CoA [cytosol] + H+ [extracellular space] + ocdca [extracellular space] → 2 H+ [cytosol] + AMP [cytosol] + PPi [cytosol] + strcoa [cytosol] | several | 6.2.1.3 | - | -
rxn08455_c0: fatty-acid-CoA ligase (octadecenoate transport via vectoral Co-A coupling) | ATP [cytosol] + CoA [cytosol] + H+ [extracellular space] + octadecenoate [extracellular space] → H+ [cytosol] + AMP [cytosol] + PPi [cytosol] + Octadecenoyl-CoA [cytosol] | several | 6.2.1.3 | - | -
rxn08456_c0: fatty-acid-CoA ligase (hexanoate transport via vectoral Co-A coupling) | ATP [cytosol] + CoA [cytosol] + H+ [extracellular space] + Hexanoate [extracellular space] → 2 H+ [cytosol] + AMP [cytosol] + PPi [cytosol] + Hexanoyl-CoA [cytosol] | several | 6.2.1.3 | - | -
rxn08457_c0: fatty-acid-CoA ligase (octanoate transport via vectoral Co-A coupling) | ATP [cytosol] + CoA [cytosol] + H+ [extracellular space] + octanoate [extracellular space] → 2 H+ [cytosol] + AMP [cytosol] + PPi [cytosol] + Octanoyl-CoA [cytosol] | several | 6.2.1.3 | - | -
rxn09447_c0: fatty-acid--CoA ligase (octadecynoate) | ATP + CoA + octadecynoate → AMP + PPi + Octadecynoyl-CoA | cytosol | 6.2.1.3 | - | -
rxn09456_c0: fatty-acyl-ACP hydrolase | H2O + Octadecanoyl-ACP → H+ + ACP + ocdca | cytosol | 3.1.2.14 | - | -
rxn09449_c0: acyl-coenzyme A ligase | ATP + CoA + ocdca → H+ + AMP + PPi + strcoa | cytosol | 6.2.1.3 | - | -
rxn10019_c0: fatty-acid--CoA ligase (Iso-C16:1) | ATP + CoA + Fatty acid (Iso-C16:1) ⇌ H+ + AMP + PPi + Iso-C16:1 CoA | cytosol | 6.2.1.3 | - | -
rxn10020_c0: fatty-acid--CoA ligase (anteiso-C17:1) | ATP + CoA + Fatty acid (Anteiso-C17:1) ⇌ H+ + AMP + PPi + Anteiso-C17:1 CoA | cytosol | 6.2.1.3 | - | -
rxn10021_c0: fatty-acid--CoA ligase (Iso-C17:1) | ATP + CoA + Fatty acid (Iso-C17:1) ⇌ H+ + AMP + PPi + Iso-C17:1 CoA | cytosol | 6.2.1.3 | - | -
rxn10404_c0: fatty-acid--CoA ligase (Iso-C14:0) | ATP + CoA + fa1 → AMP + PPi + Iso-C14:0 CoA | cytosol | 6.2.1.3 | - | -
rxn10405_c0: fatty-acid--CoA ligase (anteiso-C15:0) | ATP + CoA + fa4 → AMP + PPi + Anteiso-C15:0 CoA | cytosol | 6.2.1.3 | - | -
rxn10406_c0: fatty-acid--CoA ligase (Iso-C15:0) | ATP + CoA + fa3 → AMP + PPi + Iso-C15:0 CoA | cytosol | 6.2.1.3 | - | -
rxn10407_c0: fatty-acid--CoA ligase (Iso-C16:0) | ATP + CoA + fa6 → AMP + PPi + Iso-C16:0 CoA | cytosol | 6.2.1.3 | - | -
rxn10409_c0: fatty-acid--CoA ligase (Iso-C17:0) | ATP + CoA + fa11 → AMP + PPi + Iso-C17:0 CoA | cytosol | 6.2.1.3 | - | -
rxn12282_c0: acyl coa transferase (c18:1(c9)) | ATP + CoA + Oleate → H+ + AMP + PPi + cis-octadec-9-enoyl-coa | cytosol | 6.2.1.3 | - | -
rxn13667_c0: b-ketoacyl synthetase (Iso-C14:0) | 12 H+ + 8 NADPH + 4 Malonyl-acyl-carrierprotein- + Iso-C6:0 ACP → 4 H2O + 4 CO2 + 8 NADP + 4 ACP + Iso-C14:0 ACP | cytosol | 2.3.1.179, 2.3.1.41 | MAGs_co_5657_fna12_4478_5752 | -
rxn13668_c0: b-ketoacyl synthetase (Iso-C15:0) | 12 H+ + 8 NADPH + 4 Malonyl-acyl-carrierprotein- + Iso-C7:0 ACP → 4 H2O + 4 CO2 + 8 NADP + 4 ACP + iso-C15:0 ACP | cytosol | 2.3.1.179, 2.3.1.41 | MAGs_co_5657_fna12_4478_5752 | -
rxn13669_c0: b-ketoacyl synthetase (C15:0) | 15 H+ + 10 NADPH + 5 Malonyl-acyl-carrierprotein- + Fatty Acid (n-C5:0 ACP) → 5 H2O + 5 CO2 + 10 NADP + 5 ACP + pentadecanoyl-ACP (n-C15:0ACP) | cytosol | 2.3.1.179, 2.3.1.41 | MAGs_co_5657_fna12_4478_5752 | -
rxn13671_c0: b-ketoacyl synthetase (Iso-C16:0) | 15 H+ + 10 NADPH + 5 Malonyl-acyl-carrierprotein- + Iso-C6:0 ACP → 5 H2O + 5 CO2 + 10 NADP + 5 ACP + Iso-C16:0 ACP | cytosol | 2.3.1.179, 2.3.1.41 | MAGs_co_5657_fna12_4478_5752 | -
rxn13673_c0: b-ketoacyl synthetase (C17:0) | 18 H+ + 12 NADPH + 6 Malonyl-acyl-carrierprotein- + Fatty Acid (n-C5:0 ACP) → 6 H2O + 6 CO2 + 12 NADP + 6 ACP + heptadecanoyl-ACP (n-C17:0ACP) | cytosol | 2.3.1.179, 2.3.1.41 | MAGs_co_5657_fna12_4478_5752 | -
rxn27984_c0: MALONYL-ACPDECARBOX-RXN | H+ + Malonyl-acyl-carrierprotein- → CO2 + Acetyl-ACP | cytosol | 2.3.1.179, 2.3.1.41 | MAGs_co_5657_fna12_4478_5752 | -
rxn05347_c0: Acyl-[acyl-carrier-protein]:malonyl-[acyl-carrier-protein] C-acyltransferase (decarboxylating) | H+ + Malonyl-acyl-carrierprotein- + Acetyl-ACP → CO2 + Acetoacetyl-ACP + ACP | cytosol | 2.3.1.179, 2.3.1.41 | MAGs_co_5657_fna12_4478_5752 or MAGs_co_5657_fna2_19221_18301 or MAGs_co_5657_fna5_27009_27977 | -
rxn34724_c0: RXN-9548 | H2O + Stearoyl-[acyl-carrier protein] → H+ + ACP + ocdca | cytosol | 3.1.2.14 | - | -

Genes: MAGs_co_5657_fna2_19221_18301, MAGs_co_5657_fna2_18252_17521, MAGs_co_5657_fna12_4478_5752, MAGs_co_5657_fna5_27009_27977, MAGs_co_5657_fna2_2592_766